One subsystem of ec042 (PaulineGHG/aucomana), a genome-scale metabolic model of an organism or community that the file does not name: 3 reactions and 3 genes.

- formaldehyde + glutathione -> S-(hydroxymethyl)glutathione in the cytosol. S-(hydroxymethyl)glutathione synthase, no gene assigned.
- S-(hydroxymethyl)glutathione + NAD(P)+ -> S-formylglutathione + NAD(P)H + H+ in the cytosol. S-(hydroxymethyl)glutathione dehydrogenase, encoded by EC042_0393.
- H2O + S-formylglutathione -> H+ + formate + glutathione in the cytosol. S-Formylglutathione hydrolase, encoded by (EC042_2387) or (EC042_0392).

Subsystem: formaldehyde oxidation II (glutathione-dependent)